# Metabolic pathways - Aristolochia californica (part 6 of 8)
KEGG pathway acak01100
Organism: Aristolochia californica (Eukaryotes > Plants > other Core angiosperms > Birthwort family)
Genes are placed on KEGG's reference pathway by orthology. The organism may not use every step.
Only part of this genome's gene assignments is listed here.

[Further reactions]
* 2-Oxoglutarate <=> Succinyl-CoA. 2-Oxoglutarate + CoA + NAD+ <=> Succinyl-CoA + CO2 + NADH + H+ (R08549, EC 1.2.1.105). Catalysed by 2-oxoglutarate dehydrogenase E1 component: 137936425; dihydrolipoyl dehydrogenase: 137958801.
* trans,trans-Farnesyl diphosphate <=> Squalene. 2 trans,trans-Farnesyl diphosphate + NADPH + H+ <=> Squalene + 2 Diphosphate + NADP+ (R06223, EC 2.5.1.21). Catalysed by farnesyl-diphosphate farnesyltransferase: 137944698.
* trans,trans-Farnesyl diphosphate <=> Nerolidol. trans,trans-Farnesyl diphosphate + H2O <=> Nerolidol + Diphosphate (R08374, EC 4.2.3.48). Catalysed by (3S,6E)-nerolidol synthase: 137965448.
* 2-Methylpropanoyl-CoA <=> 2-Methylprop-2-enoyl-CoA. 2-Methylpropanoyl-CoA + Acceptor <=> 2-Methylprop-2-enoyl-CoA + Reduced acceptor (R02661, EC 1.3.8.7). Catalysed by acyl-CoA dehydrogenase: 137955694.
* 2-Methylprop-2-enoyl-CoA <=> (S)-3-Hydroxyisobutyryl-CoA. 2-Methylprop-2-enoyl-CoA + H2O <=> (S)-3-Hydroxyisobutyryl-CoA (R04224, EC 4.2.1.17). Catalysed by enoyl-CoA hydratase: 137957095.
* (S)-3-Hydroxyisobutyryl-CoA <=> (S)-3-Hydroxyisobutyrate. (S)-3-Hydroxyisobutyryl-CoA + H2O <=> CoA + (S)-3-Hydroxyisobutyrate (R05064, EC 3.1.2.4). Catalysed by 3-hydroxyisobutyryl-CoA hydrolase: 137933938.
* (S)-3-Hydroxyisobutyrate <=> (S)-Methylmalonate semialdehyde. (S)-3-Hydroxyisobutyrate + NAD+ <=> (S)-Methylmalonate semialdehyde + NADH + H+ (R05066, EC 1.1.1.31). Catalysed by 3-hydroxyisobutyrate/3-hydroxypropionate dehydrogenase: 137951331.
* (S)-Methylmalonate semialdehyde <=> Propanoyl-CoA. (S)-Methylmalonate semialdehyde + CoA + NAD+ <=> Propanoyl-CoA + CO2 + NADH + H+ (R00935, EC 1.2.1.27). Catalysed by malonate-semialdehyde dehydrogenase (acetylating) / methylmalonate-semialdehyde dehydrogenase: 137952860.
* (S)-Methylmalonate semialdehyde <=> Methylmalonate. (S)-Methylmalonate semialdehyde + NAD+ + H2O <=> Methylmalonate + NADH + H+ (R03869, EC 1.2.1.3). Catalysed by aldehyde dehydrogenase (NAD+): 137940371, 137958842; aldehyde dehydrogenase family 7 member A1: 137960103.
* 2-Methylpropanoyl-CoA <=> [Dihydrolipoyllysine-residue (2-methylpropanoyl)transferase] S-(2-methylpropanoyl)dihydrolipoyllysine. 2-Methylpropanoyl-CoA + Enzyme N6-(dihydrolipoyl)lysine <=> CoA + [Dihydrolipoyllysine-residue (2-methylpropanoyl)transferase] S-(2-methylpropanoyl)dihydrolipoyllysine (R02662, EC 2.3.1.168). Catalysed by 2-oxoisovalerate dehydrogenase E2 component (dihydrolipoyl transacylase): 137958539.
* (9Z,12Z,15Z)-Octadecatrienoic acid <=> Phosphatidylcholine. Phosphatidylcholine + H2O <=> 1-Acyl-sn-glycero-3-phosphocholine + (9Z,12Z,15Z)-Octadecatrienoic acid (R07859, EC 3.1.1.4). Catalysed by secretory phospholipase A2: 137956325.
* Phosphatidylcholine <=> Phosphatidate. Phosphatidylcholine + H2O <=> Phosphatidate + Choline (R01310, EC 3.1.4.4). Catalysed by phospholipase D1/2: 137935912, 137938130, 137947788, 137962074; phospholipase D3/4: 137949908.
* (9Z,12Z,15Z)-Octadecatrienoic acid <=> Phosphatidylcholine. Phosphatidylcholine + H2O <=> 2-Acyl-sn-glycero-3-phosphocholine + (9Z,12Z,15Z)-Octadecatrienoic acid (R07860, EC 3.1.1.32). Catalysed by phospholipase A1: 137948567; phospholipase A1: 137953521, 137958791.
* Phenylpyruvate <=> 2-Hydroxy-3-phenylpropenoate (R01378, EC 5.3.2.1). Catalysed by phenylpyruvate tautomerase: 137937005.
* L-Tyrosine + 3,4-Dihydroxy-L-phenylalanine <=> Dopaquinone. 3,4-Dihydroxy-L-phenylalanine + L-Tyrosine + Oxygen <=> Dopaquinone + 3,4-Dihydroxy-L-phenylalanine + H2O (R02078, EC 1.10.3.1). Catalysed by polyphenol oxidase: 137943162, 137951246, 137952669.
* 3-(4-Hydroxyphenyl)pyruvate <=> 2-Hydroxy-3-(4-hydroxyphenyl)propenoate (R03342, EC 5.3.2.1). Catalysed by phenylpyruvate tautomerase: 137937005.
* Mandelonitrile <=> Hydrogen cyanide. Mandelonitrile <=> Hydrogen cyanide + Benzaldehyde (R01767, EC 4.1.2.10). Catalysed by (R)-mandelonitrile lyase: 137950614.
* Mandelonitrile <=> Prunasin. Prunasin + H2O <=> Mandelonitrile + D-Glucose (R02558, EC 3.2.1.21). Catalysed by beta-glucosidase: 137940224, 137940452, 137943885, 137945371, 137950929, 137956327, 137962033; beta-glucosidase: 137960607, 137963211; beta-glucosidase: 137935963, 137948325, 137955117, 137955876, 137963092.
* Prunasin <=> Amygdalin. Prunasin + D-Glucose <=> Amygdalin + H2O (R02985, EC 3.2.1.21). Catalysed by beta-glucosidase: 137940224, 137940452, 137943885, 137945371, 137950929, 137956327, 137962033; beta-glucosidase: 137960607, 137963211; beta-glucosidase: 137935963, 137948325, 137955117, 137955876, 137963092.
* Caffeate <=> Caffeoyl-CoA. ATP + Caffeate + CoA <=> AMP + Diphosphate + Caffeoyl-CoA (R01943, EC 6.2.1.12). Catalysed by 4-coumarate--CoA ligase: 137957969.
* Caffeoyl-CoA <=> Eriodictyol chalcone. Caffeoyl-CoA + 3 Malonyl-CoA <=> Eriodictyol chalcone + 4 CoA + 3 CO2 (R07988, EC 2.3.1.74). Catalysed by chalcone synthase: 137962109.
* Quercetin <=> Isoquercitrin. Isoquercitrin + H2O <=> Quercetin + beta-D-Glucose (R13065, EC 3.2.1.21). Catalysed by beta-glucosidase: 137960607, 137963211; beta-glucosidase: 137935963, 137948325, 137955117, 137955876, 137963092.
* Taxifolin <=> Dihydrokaempferol. Dihydrokaempferol + [Reduced NADPH---hemoprotein reductase] + Oxygen <=> Taxifolin + [Oxidized NADPH---hemoprotein reductase] + H2O (R03124, EC 1.14.14.82). Catalysed by flavonoid 3'-monooxygenase: 137952231.
* Dihydrokaempferol <=> cis-3,4-Leucopelargonidin. cis-3,4-Leucopelargonidin + 2-Oxoglutarate + Oxygen <=> Dihydrokaempferol + Succinate + CO2 + H2O (R06540, EC 1.14.20.4). Catalysed by anthocyanidin synthase: 137939315.
* Caffeate <=> Ferulate. S-Adenosyl-L-methionine + Caffeate <=> S-Adenosyl-L-homocysteine + Ferulate (R03366, EC 2.1.1.68). Catalysed by caffeic acid 3-O-methyltransferase / acetylserotonin O-methyltransferase / flavone 3'-O-methyltransferase: 137948087.
* Ferulate <=> Feruloyl-CoA. ATP + Ferulate + CoA <=> AMP + Diphosphate + Feruloyl-CoA (R02194, EC 6.2.1.12). Catalysed by 4-coumarate--CoA ligase: 137957969.
* 5-Hydroxyferuloyl-CoA <=> 5-Hydroxyconiferaldehyde. 5-Hydroxyferuloyl-CoA + NADPH + H+ <=> 5-Hydroxyconiferaldehyde + CoA + NADP+ (R06569, EC 1.2.1.44). Catalysed by cinnamoyl-CoA reductase: 137936279.
* Sinapoyl-CoA <=> Sinapoyl aldehyde. Sinapoyl aldehyde + CoA + NADP+ <=> Sinapoyl-CoA + NADPH + H+ (R02220, EC 1.2.1.44). Catalysed by cinnamoyl-CoA reductase: 137936279.
* Ferulate <=> 5-Hydroxyferulic acid. Ferulate + NADPH + H+ + Oxygen <=> 5-Hydroxyferulic acid + NADP+ + H2O (R07440, EC 1.14.13.-). Catalysed by ferulate-5-hydroxylase: 137938913.
* 5-Hydroxyferulic acid <=> Sinapate. S-Adenosyl-L-methionine + 5-Hydroxyferulic acid <=> S-Adenosyl-L-homocysteine + Sinapate (R02379, EC 2.1.1.68). Catalysed by caffeic acid 3-O-methyltransferase / acetylserotonin O-methyltransferase / flavone 3'-O-methyltransferase: 137948087.
* Sinapate <=> Sinapoyl-CoA. ATP + Sinapate + CoA <=> AMP + Diphosphate + Sinapoyl-CoA (R02221, EC 6.2.1.12). Catalysed by 4-coumarate--CoA ligase: 137957969.
* 5-Hydroxyferulic acid <=> 5-Hydroxyferuloyl-CoA. 5-Hydroxyferulic acid + CoA + ATP <=> 5-Hydroxyferuloyl-CoA + AMP + Diphosphate (R06583, EC 6.2.1.12). Catalysed by 4-coumarate--CoA ligase: 137957969.
* 4-Coumaryl alcohol <=> p-Hydroxyphenyl lignin (R04007, EC 1.11.1.7). Catalysed by peroxidase: 137940535, 137940543, 137956363, 137960240, 137961218, 137965408, 137967177; peroxiredoxin 6: 137957259.
* 5-O-Caffeoylshikimic acid <=> Caffeate. 5-O-Caffeoylshikimic acid + H2O <=> Caffeate + Shikimate (R10701, EC 3.1.1.-). Catalysed by caffeoylshikimate esterase: 137936083, 137945609, 137950658, 137965364.
* Coniferyl alcohol <=> Guaiacyl lignin (R02596, EC 1.11.1.7). Catalysed by peroxidase: 137940535, 137940543, 137956363, 137960240, 137961218, 137965408, 137967177; peroxiredoxin 6: 137957259.
* Sinapyl alcohol <=> Syringyl lignin (R03919, EC 1.11.1.7). Catalysed by peroxidase: 137940535, 137940543, 137956363, 137960240, 137961218, 137965408, 137967177; peroxiredoxin 6: 137957259.
* 2,3-Bisphospho-D-glycerate <=> 2-Phospho-D-glycerate. 2,3-Bisphospho-D-glycerate + H2O <=> 2-Phospho-D-glycerate + Orthophosphate (R09532, EC 3.1.3.80). Catalysed by multiple inositol-polyphosphate phosphatase / 2,3-bisphosphoglycerate 3-phosphatase: 137940701.
* D-Fructose 6-phosphate <=> D-Fructose 1,6-bisphosphate. Diphosphate + D-Fructose 6-phosphate <=> Orthophosphate + D-Fructose 1,6-bisphosphate (R00764, EC 2.7.1.90). Catalysed by diphosphate-dependent phosphofructokinase: 137934501, 137938720.
* D-Ribulose 5-phosphate <=> D-Ribulose. ATP + D-Ribulose <=> ADP + D-Ribulose 5-phosphate (R01526, EC 2.7.1.47). Catalysed by D-ribulokinase: 137950038; D-ribulokinase: 137939070.
* GMP <=> GDP. GDP + H2O <=> GMP + Orthophosphate (R00328, EC 3.6.1.5). Catalysed by apyrase: 137958600.
* GDP <=> GTP. GTP + H2O <=> GDP + Orthophosphate (R00335, EC 3.6.1.5). Catalysed by apyrase: 137958600.
* GTP <=> Guanosine 3'-diphosphate 5'-triphosphate. ATP + GTP <=> AMP + Guanosine 3'-diphosphate 5'-triphosphate (R00429, EC 2.7.6.5). Catalysed by GTP pyrophosphokinase: 137955757, 137956335.
* GDP <=> GTP. GTP + Pyruvate <=> GDP + Phosphoenolpyruvate (R00430, EC 2.7.1.40). Catalysed by pyruvate kinase: 137934722.
* GTP <=> 3',5'-Cyclic GMP. GTP <=> 3',5'-Cyclic GMP + Diphosphate (R00434, EC 4.6.1.2). Catalysed by phytosulfokine receptor 1: 137938756; leucine-rich repeat receptor-like protein kinase PEPR: 137946245.
* Xanthosine 5'-phosphate <=> Xanthosine. Xanthosine 5'-phosphate + H2O <=> Xanthosine + Orthophosphate (R02719, EC 3.1.3.5). Catalysed by 5'/3'-nucleotidase: 137946024.
* 1,7-Dimethylxanthine <=> 1,7-Dimethyluric acid. 1,7-Dimethylxanthine + Oxygen + H2O <=> 1,7-Dimethyluric acid + Hydrogen peroxide (R07977, EC 1.17.3.2). Catalysed by xanthine dehydrogenase/oxidase: 137940555.
* dGTP <=> dGMP. dGTP + H2O <=> dGMP + Diphosphate (R01855, EC 3.6.1.-). Catalysed by XTP/dITP diphosphohydrolase: 137962137.
* Deoxyguanosine <=> dGMP. dGMP + H2O <=> Deoxyguanosine + Orthophosphate (R01968, EC 3.1.3.5). Catalysed by 5'/3'-nucleotidase: 137946024.
* Tetrahydrofolate <=> 10-Formyltetrahydrofolate. L-Methionyl-tRNA + 10-Formyltetrahydrofolate <=> Tetrahydrofolate + N-Formylmethionyl-tRNA (R03940, EC 2.1.2.9). Catalysed by methionyl-tRNA formyltransferase: 137941089.
* Tetrahydrofolate <=> 5,10-Methenyltetrahydrofolate. 5'-Phosphoribosylglycinamide + 5,10-Methenyltetrahydrofolate + H2O <=> 5'-Phosphoribosyl-N-formylglycinamide + Tetrahydrofolate (R04326, EC 2.1.2.2). Catalysed by phosphoribosylglycinamide formyltransferase: 137966212.
* Thiosulfate <=> Sulfite. Thiosulfate + Cyanide ion <=> Sulfite + Thiocyanate (R01931, EC 2.8.1.1). Catalysed by thiosulfate/3-mercaptopyruvate sulfurtransferase: 137952942.
* Sulfate <=> Adenylyl sulfate. ADP + Sulfate <=> Orthophosphate + Adenylyl sulfate (R00530, EC 2.7.7.5). Catalysed by sulfate adenylyltransferase (ADP) / adenylylsulfatase: 137948966.
* ADP <=> AMP. ADP + H2O <=> AMP + Orthophosphate (R00122, EC 3.6.1.5). Catalysed by apyrase: 137958600.
* dATP <=> dADP. dATP + Pyruvate <=> dADP + Phosphoenolpyruvate (R01138, EC 2.7.1.40). Catalysed by pyruvate kinase: 137934722.
* dADP <=> dAMP. ATP + dAMP <=> ADP + dADP (R01547, EC 2.7.4.3). Catalysed by adenylate kinase: 137941218, 137944507; adenylate kinase: 137942506.
* dAMP <=> Deoxyadenosine. dAMP + H2O <=> Deoxyadenosine + Orthophosphate (R02088, EC 3.1.3.5). Catalysed by 5'/3'-nucleotidase: 137946024.
* Sulfate <=> Adenylyl sulfate. Adenylyl sulfate + H2O <=> AMP + Sulfate (R00531, EC 3.6.2.1). Catalysed by sulfate adenylyltransferase (ADP) / adenylylsulfatase: 137948966.
* Sulfite <=> Sulfate. Sulfite + Oxygen + H2O <=> Sulfate + Hydrogen peroxide (R00533, EC 1.8.3.1). Catalysed by sulfite oxidase: 137962299.
* S-Sulfanylglutathione <=> Sulfite. S-Sulfanylglutathione + Oxygen + H2O <=> Glutathione + Sulfite (R08678, EC 1.13.11.18). Catalysed by sulfur dioxygenase: 137934070.
* L-Methionine <=> 4-Methylthio-2-oxobutanoic acid. L-Methionine + Indolepyruvate <=> 4-Methylthio-2-oxobutanoic acid + L-Tryptophan (R12055, EC 2.6.1.-). Catalysed by aromatic aminotransferase: 137949633.
* Dimethylallyl diphosphate <=> tRNA containing 6-isopentenyladenosine. Dimethylallyl diphosphate + tRNA adenine <=> Diphosphate + tRNA containing 6-isopentenyladenosine (R01122, EC 2.5.1.75). Catalysed by tRNA dimethylallyltransferase: 137960932.
* Dimethylallyl diphosphate <=> Isopentenyladenosine-5'-triphosphate. Dimethylallyl diphosphate + ATP <=> Isopentenyladenosine-5'-triphosphate + Diphosphate (R08051, EC 2.5.1.112). Catalysed by adenylate dimethylallyltransferase (cytokinin synthase): 137940841, 137957223, 137957268.
* Isopentenyladenosine-5'-triphosphate <=> trans-Zeatin riboside triphosphate. Isopentenyladenosine-5'-triphosphate + [Reduced NADPH---hemoprotein reductase] + Oxygen <=> trans-Zeatin riboside triphosphate + [Oxidized NADPH---hemoprotein reductase] + H2O (R08053). Catalysed by cytokinin trans-hydroxylase: 137957081.
* 3-Methyl-2-oxobutanoic acid <=> [Dihydrolipoyllysine-residue (2-methylpropanoyl)transferase] S-(2-methylpropanoyl)dihydrolipoyllysine. 3-Methyl-2-oxobutanoic acid + Enzyme N6-(lipoyl)lysine <=> [Dihydrolipoyllysine-residue (2-methylpropanoyl)transferase] S-(2-methylpropanoyl)dihydrolipoyllysine + CO2 (R01701, EC 1.2.4.4). Catalysed by 2-oxoisovalerate dehydrogenase E1 component subunit alpha: 137945453; 2-oxoisovalerate dehydrogenase E1 component subunit beta: 137934413.
* 2-Oxobutanoate <=> 2-(alpha-Hydroxypropyl)thiamine diphosphate. 2-Oxobutanoate + Thiamin diphosphate <=> 2-(alpha-Hydroxypropyl)thiamine diphosphate + CO2 (R10996, EC 1.2.4.4). Catalysed by 2-oxoisovalerate dehydrogenase E1 component subunit alpha: 137945453; 2-oxoisovalerate dehydrogenase E1 component subunit beta: 137934413.
* 2-(alpha-Hydroxypropyl)thiamine diphosphate <=> Enzyme N6-(S-propyldihydrolipoyl)lysine. 2-(alpha-Hydroxypropyl)thiamine diphosphate + Enzyme N6-(lipoyl)lysine <=> Enzyme N6-(S-propyldihydrolipoyl)lysine + Thiamin diphosphate (R10997, EC 1.2.4.4). Catalysed by 2-oxoisovalerate dehydrogenase E1 component subunit alpha: 137945453; 2-oxoisovalerate dehydrogenase E1 component subunit beta: 137934413.
* (S)-3-Methyl-2-oxopentanoic acid <=> [Dihydrolipoyllysine-residue (2-methylpropanoyl)transferase] S-(2-methylbutanoyl)dihydrolipoyllysine. (S)-3-Methyl-2-oxopentanoic acid + Enzyme N6-(lipoyl)lysine <=> [Dihydrolipoyllysine-residue (2-methylpropanoyl)transferase] S-(2-methylbutanoyl)dihydrolipoyllysine + CO2 (R04225, EC 1.2.4.4). Catalysed by 2-oxoisovalerate dehydrogenase E1 component subunit alpha: 137945453; 2-oxoisovalerate dehydrogenase E1 component subunit beta: 137934413.
* (S)-2-Methylbutanoyl-CoA <=> [Dihydrolipoyllysine-residue (2-methylpropanoyl)transferase] S-(2-methylbutanoyl)dihydrolipoyllysine. (S)-2-Methylbutanoyl-CoA + Enzyme N6-(dihydrolipoyl)lysine <=> CoA + [Dihydrolipoyllysine-residue (2-methylpropanoyl)transferase] S-(2-methylbutanoyl)dihydrolipoyllysine (R03174, EC 2.3.1.168). Catalysed by 2-oxoisovalerate dehydrogenase E2 component (dihydrolipoyl transacylase): 137958539.
* D-Fructose <=> D-Fructose 6-phosphate. ATP + D-Fructose <=> ADP + D-Fructose 6-phosphate (R00760, EC 2.7.1.1, 2.7.1.4). Catalysed by hexokinase: 137936130, 137953470, 137955753; fructokinase: 137955922.
* D-Fructose 1-phosphate <=> Glycerone phosphate. D-Fructose 1-phosphate <=> Glycerone phosphate + D-Glyceraldehyde (R02568, EC 4.1.2.13). Catalysed by fructose-bisphosphate aldolase, class I: 137935919, 137938735, 137941403, 137943888, 137944851, 137955475.
* alpha-D-Glucose <=> beta-D-Glucose (R01602, EC 5.1.3.3). Catalysed by aldose 1-epimerase: 137937025.
* beta-D-Glucose <=> beta-D-Glucose 6-phosphate. ATP + beta-D-Glucose <=> ADP + beta-D-Glucose 6-phosphate (R01600, EC 2.7.1.1). Catalysed by hexokinase: 137936130, 137953470, 137955753.
* CMP <=> Cytidine. CMP + H2O <=> Cytidine + Orthophosphate (R00511, EC 3.1.3.5). Catalysed by 5'/3'-nucleotidase: 137946024.
* Uridine <=> Uracil. Uridine + H2O <=> Uracil + D-Ribose (R01080, EC 3.2.2.3). Catalysed by uridine nucleosidase: 137946084, 137956643, 137958908.
* Malonate <=> Malonyl-CoA. ATP + Malonate + CoA <=> AMP + Diphosphate + Malonyl-CoA (R12300, EC 6.2.1.76, 6.2.1.-). Catalysed by malonyl-CoA/methylmalonyl-CoA synthetase: 137949736.
* Uracil <=> Pseudouridine 5'-phosphate. Uracil + D-Ribose 5-phosphate <=> Pseudouridine 5'-phosphate + H2O (R01055, EC 4.2.1.70). Catalysed by pseudouridylate synthase: 137953080.
* CMP <=> Cytidine. ATP + Cytidine <=> ADP + CMP (R00513, EC 2.7.1.48). Catalysed by uridine kinase: 137935918, 137962298.
* CMP <=> Cytidine. UTP + Cytidine <=> UDP + CMP (R00516). Catalysed by uridine kinase: 137935918, 137962298.
* CMP <=> Cytidine. GTP + Cytidine <=> GDP + CMP (R00517, EC 2.7.1.48). Catalysed by uridine kinase: 137935918, 137962298.
* CMP <=> Cytidine. dATP + Cytidine <=> dADP + CMP (R01548). Catalysed by uridine kinase: 137935918, 137962298.
* CMP <=> Cytidine. dGTP + Cytidine <=> dGDP + CMP (R02091). Catalysed by uridine kinase: 137935918, 137962298.
* CMP <=> Cytidine. dCTP + Cytidine <=> dCDP + CMP (R02371). Catalysed by uridine kinase: 137935918, 137962298.
* CMP <=> Cytidine. dUTP + Cytidine <=> dUDP + CMP (R02372). Catalysed by uridine kinase: 137935918, 137962298.
* CTP <=> CDP. CTP + H2O <=> CDP + Orthophosphate (R00569, EC 3.6.1.5). Catalysed by apyrase: 137958600.
* CDP <=> CMP. ATP + CMP <=> ADP + CDP (R00512, EC 2.7.4.14). Catalysed by UMP-CMP kinase: 137934846, 137948115, 137962820.
* CDP <=> CMP. CDP + H2O <=> CMP + Orthophosphate (R00514, EC 3.6.1.5). Catalysed by apyrase: 137958600.
* dCTP <=> dCMP. dCTP + H2O <=> dCMP + Diphosphate (R01668, EC 3.6.1.12). Catalysed by dCTP diphosphatase: 137962993, 137963819.
* UTP <=> UDP. UTP + H2O <=> UDP + Orthophosphate (R00159, EC 3.6.1.5). Catalysed by apyrase: 137958600.
* dUDP <=> dUMP. ATP + dUMP <=> ADP + dUDP (R02098, EC 2.7.4.9). Catalysed by dTMP kinase: 137964513.
* dUMP <=> dCMP. dCMP + H2O <=> dUMP + Ammonia (R01663, EC 3.5.4.12). Catalysed by dCMP deaminase: 137952598.
* Cadaverine <=> 5-Aminopentanal. Cadaverine + H2O + Oxygen <=> 5-Aminopentanal + Ammonia + Hydrogen peroxide (R06740, EC 1.4.3.21). Catalysed by primary-amine oxidase: 137946832, 137948295, 137954502, 137967107.
* (S)-2,3,4,5-Tetrahydropyridine-2-carboxylate <=> L-Pipecolate. L-Pipecolate + Oxygen <=> (S)-2,3,4,5-Tetrahydropyridine-2-carboxylate + Hydrogen peroxide (R02204, EC 1.5.3.7). Catalysed by sarcosine oxidase / L-pipecolate oxidase: 137940174.
* L-Serine <=> D-Serine (R00589, EC 5.1.1.18). Catalysed by serine racemase: 137937600.
* Chitin <=> N-Acetyl-D-glucosamine. Chitin + H2O <=> N-Acetyl-D-glucosamine + Chitin (R01206, EC 3.2.1.14). Catalysed by chitinase: 137939511, 137944676, 137946815, 137946816, 137948878, 137961971; basic endochitinase B: 137943894.
* Chitin <=> Chitobiose. Chitin + H2O <=> Chitobiose + Chitin (R02334, EC 3.2.1.14). Catalysed by chitinase: 137939511, 137944676, 137946815, 137946816, 137948878, 137961971; basic endochitinase B: 137943894.
* Protoporphyrin <=> Magnesium protoporphyrin. ATP + Protoporphyrin + Magnesium cation + H2O <=> ADP + Orthophosphate + Magnesium protoporphyrin + 2 H+ (R03877, EC 6.6.1.1). Catalysed by magnesium chelatase subunit H: 137955302; magnesium chelatase subunit D: 137955560; magnesium chelatase subunit I: 137951371.
* Magnesium protoporphyrin <=> Magnesium protoporphyrin monomethyl ester. S-Adenosyl-L-methionine + Magnesium protoporphyrin <=> S-Adenosyl-L-homocysteine + Magnesium protoporphyrin monomethyl ester (R04237, EC 2.1.1.11). Catalysed by magnesium-protoporphyrin O-methyltransferase: 137934592.
* Links NADPH + Magnesium protoporphyrin monomethyl ester and NADP+ + Divinylprotochlorophyllide. Magnesium protoporphyrin monomethyl ester + 3 NADPH + 3 H+ + 3 Oxygen <=> Divinylprotochlorophyllide + 3 NADP+ + 5 H2O (R10068, EC 1.14.13.81). Catalysed by magnesium-protoporphyrin IX monomethyl ester (oxidative) cyclase: 137957247.
* Divinylprotochlorophyllide <=> Protochlorophyllide. Divinylprotochlorophyllide + NADPH + H+ <=> Protochlorophyllide + NADP+ (R06896, EC 1.3.1.75). Catalysed by divinyl chlorophyllide a 8-vinyl-reductase: 137956620.
* Heme <=> Heme O. Heme + H2O + trans,trans-Farnesyl diphosphate <=> Heme O + Diphosphate (R07411, EC 2.5.1.141). Catalysed by heme o synthase: 137950361.
* Heme O <=> Heme A. Heme O + H2O + 2 Acceptor <=> Heme A + 2 Reduced acceptor (R07412, EC 1.17.99.9). Catalysed by heme a synthase: 137941924.
* Heme <=> Biliverdin. Heme + 6 Reduced ferredoxin + 3 Oxygen + 6 H+ <=> Biliverdin + Fe2+ + CO + 6 Oxidized ferredoxin + 3 H2O (R11579, EC 1.14.15.20). Catalysed by heme oxygenase (biliverdin-producing, ferredoxin): 137941408.
* Hydroxyproline <=> L-1-Pyrroline-3-hydroxy-5-carboxylate. Hydroxyproline + NAD+ <=> L-1-Pyrroline-3-hydroxy-5-carboxylate + NADH + H+ (R03291, EC 1.5.1.2). Catalysed by pyrroline-5-carboxylate reductase: 137955446.
* Hydroxyproline <=> L-1-Pyrroline-3-hydroxy-5-carboxylate. Hydroxyproline + NADP+ <=> L-1-Pyrroline-3-hydroxy-5-carboxylate + NADPH + H+ (R03293, EC 1.5.1.2). Catalysed by pyrroline-5-carboxylate reductase: 137955446.
* UMP <=> Uridine. UMP + H2O <=> Uridine + Orthophosphate (R00963, EC 3.1.3.5). Catalysed by 5'/3'-nucleotidase: 137946024.
* UMP <=> Uracil. UMP + Diphosphate <=> Uracil + 5-Phospho-alpha-D-ribose 1-diphosphate (R00966, EC 2.4.2.9). Catalysed by uracil phosphoribosyltransferase: 137942081.
* UMP <=> Uridine. UTP + Uridine <=> UDP + UMP (R00967). Catalysed by uridine kinase: 137935918, 137962298.
* UMP <=> Uridine. GTP + Uridine <=> GDP + UMP (R00968, EC 2.7.1.48). Catalysed by uridine kinase: 137935918, 137962298.
* UMP <=> Uridine. ITP + Uridine <=> IDP + UMP (R00970). Catalysed by uridine kinase: 137935918, 137962298.
* UMP <=> Uridine. dGTP + Uridine <=> dGDP + UMP (R01880). Catalysed by uridine kinase: 137935918, 137962298.
* UMP <=> Uridine. dTTP + Uridine <=> dTDP + UMP (R02097). Catalysed by uridine kinase: 137935918, 137962298.
* UMP <=> Uridine. dCTP + Uridine <=> dCDP + UMP (R02327). Catalysed by uridine kinase: 137935918, 137962298.
* UMP <=> Uridine. dUTP + Uridine <=> dUDP + UMP (R02332). Catalysed by uridine kinase: 137935918, 137962298.
* Riboflavin <=> FMN. FMN + H2O <=> Riboflavin + Orthophosphate (R00548, EC 3.1.3.102). Catalysed by riboflavin kinase / FMN hydrolase: 137958460.
* Thiamin diphosphate <=> Thiamin monophosphate. Thiamin diphosphate + H2O <=> Thiamin monophosphate + Orthophosphate (R00615, EC 3.6.1.15, 3.6.1.-). Catalysed by nucleoside-triphosphatase: 137944803; ribosome biogenesis GTPase / thiamine phosphate phosphatase: 137961458.
* Thiamin diphosphate <=> Thiamin triphosphate. Thiamin diphosphate + ADP <=> Thiamin triphosphate + AMP (R11319, EC 2.7.4.3). Catalysed by adenylate kinase: 137941218, 137944507.
* 1-Phosphatidyl-D-myo-inositol <=> Inositol 1-phosphate. 1-Phosphatidyl-D-myo-inositol + H2O <=> Inositol 1-phosphate + 1,2-Diacyl-sn-glycerol (R03332, EC 3.1.4.11). Catalysed by phosphatidylinositol phospholipase C, delta: 137942445, 137965675, 137965837.
* Inositol 1-phosphate <=> myo-Inositol. Inositol 1-phosphate + H2O <=> myo-Inositol + Orthophosphate (R01185, EC 3.1.3.25). Catalysed by myo-inositol-1(or 4)-monophosphatase: 137953705; inositol-phosphate phosphatase / L-galactose 1-phosphate phosphatase: 137940292; inositol-phosphate phosphatase / L-galactose 1-phosphate phosphatase / histidinol-phosphatase: 137941116.
* myo-Inositol + CDP-diacylglycerol <=> 1-Phosphatidyl-D-myo-inositol. CDP-diacylglycerol + myo-Inositol <=> CMP + 1-Phosphatidyl-D-myo-inositol (R01802, EC 2.7.8.11). Catalysed by CDP-diacylglycerol--inositol 3-phosphatidyltransferase: 137951593.
* 1-Phosphatidyl-D-myo-inositol <=> 1-Phosphatidyl-1D-myo-inositol 3-phosphate. ATP + 1-Phosphatidyl-D-myo-inositol <=> ADP + 1-Phosphatidyl-1D-myo-inositol 3-phosphate (R03362, EC 2.7.1.137). Catalysed by phosphatidylinositol 3-kinase: 137940396.
* 1-Phosphatidyl-D-myo-inositol <=> 1-Phosphatidyl-1D-myo-inositol 3-phosphate. 1-Phosphatidyl-1D-myo-inositol 3-phosphate + H2O <=> 1-Phosphatidyl-D-myo-inositol + Orthophosphate (R03363, EC 3.1.3.67). Catalysed by phosphatidylinositol-3,4,5-trisphosphate 3-phosphatase and dual-specificity protein phosphatase PTEN: 137962922.
* 1-Phosphatidyl-D-myo-inositol <=> 1-Phosphatidyl-1D-myo-inositol 4-phosphate. 1-Phosphatidyl-1D-myo-inositol 4-phosphate + H2O <=> 1-Phosphatidyl-D-myo-inositol + Orthophosphate (R11680, EC 3.1.3.-). Catalysed by phosphatidylinositol 4-phosphatase: 137936084.
* (GlcN)1 (Ino(acyl)-P)1 (Man)4 (EtN)1 (P)1 <=> (GlcN)1 (Ino(acyl)-P)1 (Man)4 (EtN)2 (P)2. Phosphatidylethanolamine + G00140 <=> 1,2-Diacyl-sn-glycerol + G00141 (R05923, EC 2.7.-.-). Catalysed by GPI ethanolamine phosphate transferase 3 subunit O: 137956260.
* (GlcN)1 (Ino(acyl)-P)1 (Man)4 (EtN)2 (P)2 <=> (GlcN)1 (Ino(acyl)-P)1 (Man)4 (EtN)3 (P)3. Phosphatidylethanolamine + G00141 <=> 1,2-Diacyl-sn-glycerol + G00151 (R05924, EC 2.7.-.-). Catalysed by ethanolamine phosphate transferase 2 subunit G: 137937165.
* 2-Polyprenyl-6-methoxyphenol <=> 2-Polyprenyl-6-methoxy-1,4-benzoquinone. 2-Polyprenyl-6-methoxyphenol + Oxygen <=> 2-Polyprenyl-6-methoxy-1,4-benzoquinone + H2O (R08773, EC 1.14.13.-). Catalysed by 4-hydroxy-3-polyprenylbenzoate 5-hydroxylase / 2-methoxy-6-polyprenylphenol 4-hydroxylase: 137962513.
* 2-Polyprenyl-6-methoxy-1,4-benzoquinone <=> 2-Polyprenyl-3-methyl-6-methoxy-1,4-benzoquinone. 2-Polyprenyl-6-methoxy-1,4-benzoquinone + S-Adenosyl-L-methionine <=> 2-Polyprenyl-3-methyl-6-methoxy-1,4-benzoquinone + S-Adenosyl-L-homocysteine (R08774). Catalysed by 2-methoxy-6-polyprenyl-1,4-benzoquinol methylase: 137962667.
* UDP-N-acetylmuramoyl-L-alanyl-D-glutamyl-6-carboxy-L-lysyl-D-alanyl-D-alanine <=> Undecaprenyl-diphospho-N-acetylmuramoyl-L-alanyl-D-glutamyl-meso-2,6-diaminopimeloyl-D-alanyl-D-alanine. UDP-N-acetylmuramoyl-L-alanyl-D-glutamyl-6-carboxy-L-lysyl-D-alanyl-D-alanine + di-trans,poly-cis-Undecaprenyl phosphate <=> UMP + Undecaprenyl-diphospho-N-acetylmuramoyl-L-alanyl-D-glutamyl-meso-2,6-diaminopimeloyl-D-alanyl-D-alanine (R05630, EC 2.7.8.13). Catalysed by phospho-N-acetylmuramoyl-pentapeptide-transferase: 137963525.
* Undecaprenyl-diphospho-N-acetylmuramoyl-L-alanyl-D-glutamyl-meso-2,6-diaminopimeloyl-D-alanyl-D-alanine <=> Undecaprenyl-diphospho-N-acetylmuramoyl-(N-acetylglucosamine)-L-alanyl-D-glutamyl-meso-2,6-diaminopimeloyl-D-alanyl-D-alanine. Undecaprenyl-diphospho-N-acetylmuramoyl-L-alanyl-D-glutamyl-meso-2,6-diaminopimeloyl-D-alanyl-D-alanine + UDP-N-acetyl-alpha-D-glucosamine <=> Undecaprenyl-diphospho-N-acetylmuramoyl-(N-acetylglucosamine)-L-alanyl-D-glutamyl-meso-2,6-diaminopimeloyl-D-alanyl-D-alanine + UDP (R05032, EC 2.4.1.227). Catalysed by UDP-N-acetylglucosamine--N-acetylmuramyl-(pentapeptide) pyrophosphoryl-undecaprenol N-acetylglucosamine transferase: 137936441.
* Sucrose <=> D-Glucose + D-Fructose. Sucrose + H2O <=> D-Fructose + D-Glucose (R00801, EC 3.2.1.20, 3.2.1.26). Catalysed by alpha-glucosidase: 137952248; beta-fructofuranosidase: 137947932, 137958461.
* UDP-glucose <=> alpha,alpha'-Trehalose 6-phosphate. UDP-glucose + alpha-D-Glucose 6-phosphate <=> UDP + alpha,alpha'-Trehalose 6-phosphate (R02737, EC 2.4.1.15). Catalysed by trehalose 6-phosphate synthase/phosphatase: 137936072, 137936092, 137941139, 137947891, 137963977, 137967199.
* alpha,alpha'-Trehalose 6-phosphate <=> alpha,alpha-Trehalose. alpha,alpha'-Trehalose 6-phosphate + H2O <=> alpha,alpha-Trehalose + Orthophosphate (R02778, EC 3.1.3.12). Catalysed by trehalose 6-phosphate phosphatase: 137940364, 137967208; trehalose 6-phosphate synthase/phosphatase: 137936072, 137936092, 137941139, 137947891, 137963977, 137967199.
* Cellobiose <=> D-Glucose. Cellobiose + H2O <=> 2 D-Glucose (R00306, EC 3.2.1.21). Catalysed by beta-glucosidase: 137940224, 137940452, 137943885, 137945371, 137950929, 137956327, 137962033; beta-glucosidase: 137960607, 137963211; beta-glucosidase: 137935963, 137948325, 137955117, 137955876, 137963092.
* Cellulose <=> Cellodextrin. Cellulose + H2O <=> Cellulose + Cellodextrin (R11307, EC 3.2.1.4). Catalysed by endoglucanase: 137942442, 137942443, 137942630, 137944491, 137946641, 137948212, 137963580.
* Cellodextrin <=> Cellobiose. Cellodextrin + (n-2) H2O <=> (n-2) D-Glucose + Cellobiose (R02887, EC 3.2.1.21). Catalysed by beta-glucosidase: 137940224, 137940452, 137943885, 137945371, 137950929, 137956327, 137962033; beta-glucosidase: 137960607, 137963211; beta-glucosidase: 137935963, 137948325, 137955117, 137955876, 137963092.
* Cellodextrin <=> Cellobiose (R11308, EC 3.2.1.4). Catalysed by endoglucanase: 137942442, 137942443, 137942630, 137944491, 137946641, 137948212, 137963580.
* 1,3-beta-D-Glucan <=> D-Glucose. 1,3-beta-D-Glucan + H2O <=> D-Glucose + 1,3-beta-D-Glucan (R00308, EC 3.2.1.39). Catalysed by glucan endo-1,3-beta-glucosidase 1/2/3: 137957341.
* beta-D-Glucoside <=> D-Glucose. beta-D-Glucoside + H2O <=> D-Glucose + ROH (R03527, EC 3.2.1.21). Catalysed by beta-glucosidase: 137940224, 137940452, 137943885, 137945371, 137950929, 137956327, 137962033; beta-glucosidase: 137960607, 137963211; beta-glucosidase: 137935963, 137948325, 137955117, 137955876, 137963092.
* UDP-glucuronate <=> UDP-apiose. UDP-glucuronate <=> UDP-apiose + CO2 (R01386). Catalysed by UDP-apiose/xylose synthase: 137953431, 137958372.
